A KEGG organism pathway
Organism: Nocardioides sp. Arc9.136 (Prokaryotes > Bacteria > Actinomycetota > Nocardioides)
Genes are placed on KEGG's reference pathway by orthology. The organism may not use every step.
Only part of this genome's gene assignments is listed here.

Reaction sequence 1
1) Pyruvate => (S)-2-Acetolactate. (S)-2-Acetolactate + CO2 <=> 2 Pyruvate (R00226, EC 2.2.1.6). Catalysed by acetolactate synthase I/II/III large subunit: OSR43_06810; acetolactate synthase I/III small subunit: ilvN (OSR43_06815).
2) (S)-2-Acetolactate <=> 3-Hydroxy-3-methyl-2-oxobutanoic acid (R05071, EC 1.1.1.86). Catalysed by ketol-acid reductoisomerase: ilvC (OSR43_06820).
3) 3-Hydroxy-3-methyl-2-oxobutanoic acid => (R)-2,3-Dihydroxy-3-methylbutanoate. (R)-2,3-Dihydroxy-3-methylbutanoate + NADP+ <=> 3-Hydroxy-3-methyl-2-oxobutanoic acid + NADPH + H+ (R04440, EC 1.1.1.86). Catalysed by ketol-acid reductoisomerase: ilvC.
  Alternative to steps 2-3: (S)-2-Acetolactate => (R)-2,3-Dihydroxy-3-methylbutanoate. (R)-2,3-Dihydroxy-3-methylbutanoate + NADP+ <=> (S)-2-Acetolactate + NADPH + H+ (R04439, EC 1.1.1.86). Catalysed by ketol-acid reductoisomerase: ilvC.
4) (R)-2,3-Dihydroxy-3-methylbutanoate => 3-Methyl-2-oxobutanoic acid. (R)-2,3-Dihydroxy-3-methylbutanoate <=> 3-Methyl-2-oxobutanoic acid + H2O (R04441, EC 4.2.1.9). Catalysed by dihydroxy-acid dehydratase: ilvD (OSR43_06790).
5) 3-Methyl-2-oxobutanoic acid <=> L-Valine. L-Valine + 2-Oxoglutarate <=> 3-Methyl-2-oxobutanoic acid + L-Glutamate (R01214, EC 2.6.1.42). Catalysed by branched-chain amino acid aminotransferase: OSR43_06905, OSR43_12505.
6) New starting compound: 2-Oxobutanoate => (S)-2-Aceto-2-hydroxybutanoate. Pyruvate + 2-Oxobutanoate <=> (S)-2-Aceto-2-hydroxybutanoate + CO2 (R08648, EC 2.2.1.6). Catalysed by acetolactate synthase I/II/III large subunit: OSR43_06810; acetolactate synthase I/III small subunit: ilvN.
7) (S)-2-Aceto-2-hydroxybutanoate <=> (R)-3-Hydroxy-3-methyl-2-oxopentanoate (R05069, EC 1.1.1.86). Catalysed by ketol-acid reductoisomerase: ilvC.
8) (R)-3-Hydroxy-3-methyl-2-oxopentanoate => (R)-2,3-Dihydroxy-3-methylpentanoate. (R)-2,3-Dihydroxy-3-methylpentanoate + NADP+ <=> (R)-3-Hydroxy-3-methyl-2-oxopentanoate + NADPH + H+ (R05068, EC 1.1.1.86). Catalysed by ketol-acid reductoisomerase: ilvC.
9) (R)-2,3-Dihydroxy-3-methylpentanoate => (S)-3-Methyl-2-oxopentanoic acid. (R)-2,3-Dihydroxy-3-methylpentanoate <=> (S)-3-Methyl-2-oxopentanoic acid + H2O (R05070, EC 4.2.1.9). Catalysed by dihydroxy-acid dehydratase: ilvD.
10) (S)-3-Methyl-2-oxopentanoic acid <=> L-Isoleucine. L-Isoleucine + 2-Oxoglutarate <=> (S)-3-Methyl-2-oxopentanoic acid + L-Glutamate (R02199, EC 2.6.1.42). Catalysed by branched-chain amino acid aminotransferase: OSR43_06905, OSR43_12505.

Reaction sequence 2 (genes listed for only part of it)
1) L-Aspartate => 4-Phospho-L-aspartate. ATP + L-Aspartate <=> ADP + 4-Phospho-L-aspartate (R00480, EC 2.7.2.4). Catalysed by aspartate kinase: OSR43_01365.
2) 4-Phospho-L-aspartate => L-Aspartate 4-semialdehyde. L-Aspartate 4-semialdehyde + Orthophosphate + NADP+ <=> 4-Phospho-L-aspartate + NADPH + H+ (R02291, EC 1.2.1.11). Catalysed by aspartate-semialdehyde dehydrogenase: OSR43_01370.
3) L-Aspartate 4-semialdehyde => (2S,4S)-4-Hydroxy-2,3,4,5-tetrahydrodipicolinate. Reaction R10147.
4) (2S,4S)-4-Hydroxy-2,3,4,5-tetrahydrodipicolinate => 2,3,4,5-Tetrahydrodipicolinate. 2,3,4,5-Tetrahydrodipicolinate + NAD+ + H2O <=> (2S,4S)-4-Hydroxy-2,3,4,5-tetrahydrodipicolinate + NADH + H+ (R04198, EC 1.17.1.8). Catalysed by 4-hydroxy-tetrahydrodipicolinate reductase: dapB (OSR43_07615). Alternatively: 2,3,4,5-Tetrahydrodipicolinate + NADP+ + H2O <=> (2S,4S)-4-Hydroxy-2,3,4,5-tetrahydrodipicolinate + NADPH + H+ (R04199, EC 1.17.1.8). Catalysed by 4-hydroxy-tetrahydrodipicolinate reductase: dapB.
5) 2,3,4,5-Tetrahydrodipicolinate => N-Succinyl-2-L-amino-6-oxoheptanedioate. Succinyl-CoA + 2,3,4,5-Tetrahydrodipicolinate + H2O <=> CoA + N-Succinyl-2-L-amino-6-oxoheptanedioate (R04365, EC 2.3.1.117). Catalysed by 2,3,4,5-tetrahydropyridine-2,6-dicarboxylate N-succinyltransferase: dapD (OSR43_05360).
6) N-Succinyl-2-L-amino-6-oxoheptanedioate => N-Succinyl-LL-2,6-diaminoheptanedioate. Reaction R04475.
7) N-Succinyl-LL-2,6-diaminoheptanedioate => LL-2,6-Diaminoheptanedioate. N-Succinyl-LL-2,6-diaminoheptanedioate + H2O <=> Succinate + LL-2,6-Diaminoheptanedioate (R02734, EC 3.5.1.18). Catalysed by succinyl-diaminopimelate desuccinylase: dapE (OSR43_05390).
8) LL-2,6-Diaminoheptanedioate <=> meso-2,6-Diaminoheptanedioate (R02735, EC 5.1.1.7). Catalysed by diaminopimelate epimerase: dapF (OSR43_03835).
9) meso-2,6-Diaminoheptanedioate => L-Lysine. meso-2,6-Diaminoheptanedioate <=> L-Lysine + CO2 (R00451, EC 4.1.1.20). Catalysed by diaminopimelate decarboxylase: lysA (OSR43_15055).

Reaction sequence 3
1) L-Aspartate => 4-Phospho-L-aspartate. Reaction R00480 (OSR43_01365), as in step 1 of reaction sequence 2.
2) 4-Phospho-L-aspartate => L-Aspartate 4-semialdehyde. Reaction R02291 (OSR43_01370), as in step 2 of reaction sequence 2.
3) L-Aspartate 4-semialdehyde => L-Homoserine. L-Homoserine + NAD+ <=> L-Aspartate 4-semialdehyde + NADH + H+ (R01773, EC 1.1.1.3). Catalysed by homoserine dehydrogenase: OSR43_15050. Alternatively: L-Homoserine + NADP+ <=> L-Aspartate 4-semialdehyde + NADPH + H+ (R01775, EC 1.1.1.3). Catalysed by homoserine dehydrogenase: OSR43_15050.
4) L-Homoserine => O-Phospho-L-homoserine. ATP + L-Homoserine <=> ADP + O-Phospho-L-homoserine (R01771, EC 2.7.1.39). Catalysed by homoserine kinase: thrB (OSR43_15040).
5) O-Phospho-L-homoserine => L-Threonine. O-Phospho-L-homoserine + H2O <=> L-Threonine + Orthophosphate (R01466, EC 4.2.3.1). Catalysed by threonine synthase: thrC (OSR43_15045), thrC (OSR43_18170).

Reaction sequence 4 (genes listed for only part of it)
1) 5-Phospho-alpha-D-ribose 1-diphosphate => 1-(5-Phospho-D-ribosyl)-ATP. 1-(5-Phospho-D-ribosyl)-ATP + Diphosphate <=> ATP + 5-Phospho-alpha-D-ribose 1-diphosphate (R01071, EC 2.4.2.17). Catalysed by ATP phosphoribosyltransferase: hisG (OSR43_12050).
2) 1-(5-Phospho-D-ribosyl)-ATP => Phosphoribosyl-AMP. Reaction R04035.
3) Phosphoribosyl-AMP => 5-(5-Phospho-D-ribosylaminoformimino)-1-(5-phosphoribosyl)-imidazole-4-carboxamide. Phosphoribosyl-AMP + H2O <=> 5-(5-Phospho-D-ribosylaminoformimino)-1-(5-phosphoribosyl)-imidazole-4-carboxamide (R04037, EC 3.5.4.19). Catalysed by phosphoribosyl-AMP cyclohydrolase: hisI (OSR43_08325).
4) 5-(5-Phospho-D-ribosylaminoformimino)-1-(5-phosphoribosyl)-imidazole-4-carboxamide => N-(5'-Phospho-D-1'-ribulosylformimino)-5-amino-1-(5''-phospho-D-ribosyl)-4-imidazolecarboxamide. Reaction R04640.
5) N-(5'-Phospho-D-1'-ribulosylformimino)-5-amino-1-(5''-phospho-D-ribosyl)-4-imidazolecarboxamide => D-erythro-1-(Imidazol-4-yl)glycerol 3-phosphate. N-(5'-Phospho-D-1'-ribulosylformimino)-5-amino-1-(5''-phospho-D-ribosyl)-4-imidazolecarboxamide + L-Glutamine <=> D-erythro-1-(Imidazol-4-yl)glycerol 3-phosphate + 1-(5'-Phosphoribosyl)-5-amino-4-imidazolecarboxamide + L-Glutamate (R04558, EC 4.3.2.10). Catalysed by imidazole glycerol-phosphate synthase subunit HisF: hisF (OSR43_08290); imidazole glycerol-phosphate synthase subunit HisH: hisH (OSR43_08275).
6) D-erythro-1-(Imidazol-4-yl)glycerol 3-phosphate => 3-(Imidazol-4-yl)-2-oxopropyl phosphate. D-erythro-1-(Imidazol-4-yl)glycerol 3-phosphate <=> 3-(Imidazol-4-yl)-2-oxopropyl phosphate + H2O (R03457, EC 4.2.1.19). Catalysed by imidazoleglycerol-phosphate dehydratase: hisB (OSR43_08270).
7) 3-(Imidazol-4-yl)-2-oxopropyl phosphate => L-Histidinol phosphate. L-Histidinol phosphate + 2-Oxoglutarate <=> 3-(Imidazol-4-yl)-2-oxopropyl phosphate + L-Glutamate (R03243, EC 2.6.1.9). Catalysed by histidinol-phosphate aminotransferase: OSR43_08265.
8) L-Histidinol phosphate => L-Histidinol. Reaction R03013.
9) L-Histidinol => L-Histidinal. L-Histidinol + NAD+ <=> L-Histidinal + NADH + H+ (R03012, EC 1.1.1.23). Catalysed by histidinol dehydrogenase: hisD (OSR43_08260).
10) L-Histidinal => L-Histidine. L-Histidinal + H2O + NAD+ <=> L-Histidine + NADH + H+ (R01163, EC 1.1.1.23). Catalysed by histidinol dehydrogenase: hisD.

Reaction sequence 5 (genes listed for only part of it)
1) Glycerone phosphate <=> D-Glyceraldehyde 3-phosphate. D-Glyceraldehyde 3-phosphate <=> Glycerone phosphate (R01015, EC 5.3.1.1). Catalysed by triosephosphate isomerase (TIM): tpiA (OSR43_09865).
2) D-Glyceraldehyde 3-phosphate <=> 3-Phospho-D-glyceroyl phosphate. D-Glyceraldehyde 3-phosphate + Orthophosphate + NAD+ <=> 3-Phospho-D-glyceroyl phosphate + NADH + H+ (R01061, EC 1.2.1.12). Catalysed by glyceraldehyde 3-phosphate dehydrogenase (phosphorylating): gap (OSR43_09855).
3) 3-Phospho-D-glyceroyl phosphate <=> 3-Phospho-D-glycerate. Reaction R01512.
4) 3-Phospho-D-glycerate <=> 2-Phospho-D-glycerate. 2-Phospho-D-glycerate <=> 3-Phospho-D-glycerate (R01518, EC 5.4.2.11). Catalysed by 2,3-bisphosphoglycerate-dependent phosphoglycerate mutase: OSR43_18425.
5) 2-Phospho-D-glycerate <=> Phosphoenolpyruvate. 2-Phospho-D-glycerate <=> Phosphoenolpyruvate + H2O (R00658, EC 4.2.1.11). Catalysed by enolase 1/2/3: eno (OSR43_04615).
6) Phosphoenolpyruvate => Pyruvate. ATP + Pyruvate <=> ADP + Phosphoenolpyruvate (R00200, EC 2.7.1.40). Catalysed by pyruvate kinase: pyk (OSR43_08385).

Reaction sequence 6
1) D-Fructose 6-phosphate + D-Glyceraldehyde 3-phosphate <=> D-Erythrose 4-phosphate + D-Xylulose 5-phosphate (R01067, EC 2.2.1.1). Catalysed by transketolase: tkt (OSR43_09895).
2) D-Erythrose 4-phosphate + D-Fructose 6-phosphate <=> Sedoheptulose 7-phosphate + D-Glyceraldehyde 3-phosphate. Sedoheptulose 7-phosphate + D-Glyceraldehyde 3-phosphate <=> D-Erythrose 4-phosphate + D-Fructose 6-phosphate (R08575, EC 2.2.1.2). Catalysed by transaldolase: tal (OSR43_09890).
3) Sedoheptulose 7-phosphate + D-Glyceraldehyde 3-phosphate <=> D-Ribose 5-phosphate + D-Xylulose 5-phosphate (R01641, EC 2.2.1.1). Catalysed by transketolase: tkt.
4) D-Xylulose 5-phosphate <=> D-Ribulose 5-phosphate. D-Ribulose 5-phosphate <=> D-Xylulose 5-phosphate (R01529, EC 5.1.3.1). Catalysed by ribulose-phosphate 3-epimerase: rpe (OSR43_12110).
5) D-Ribulose 5-phosphate <=> D-Ribose 5-phosphate. D-Ribose 5-phosphate <=> D-Ribulose 5-phosphate (R01056, EC 5.3.1.6). Catalysed by ribose 5-phosphate isomerase B: OSR43_06470.

Reaction sequence 7
1) 3-Phospho-D-glycerate <=> 3-Phosphonooxypyruvate. 3-Phospho-D-glycerate + NAD+ <=> 3-Phosphonooxypyruvate + NADH + H+ (R01513, EC 1.1.1.95). Catalysed by D-3-phosphoglycerate dehydrogenase / 2-oxoglutarate reductase: serA (OSR43_06875), serA (OSR43_17960).
2) 3-Phosphonooxypyruvate <=> O-Phospho-L-serine. O-Phospho-L-serine + 2-Oxoglutarate <=> 3-Phosphonooxypyruvate + L-Glutamate (R04173, EC 2.6.1.52). Catalysed by phosphoserine aminotransferase: serC (OSR43_03495).
3) O-Phospho-L-serine => L-Serine. O-Phospho-L-serine + H2O <=> L-Serine + Orthophosphate (R00582, EC 3.1.3.3). Catalysed by phosphoserine phosphatase: serB (OSR43_10060).

Reaction sequence 8
1) Carbamoyl phosphate + L-Ornithine => L-Citrulline. Carbamoyl phosphate + L-Ornithine <=> Orthophosphate + L-Citrulline (R01398, EC 2.1.3.3). Catalysed by ornithine carbamoyltransferase: argF (OSR43_11815).
2) L-Citrulline + L-Aspartate => N-(L-Arginino)succinate. ATP + L-Citrulline + L-Aspartate <=> AMP + Diphosphate + N-(L-Arginino)succinate (R01954, EC 6.3.4.5). Catalysed by argininosuccinate synthase: argG (OSR43_11805).
3) N-(L-Arginino)succinate => L-Arginine + Fumarate. N-(L-Arginino)succinate <=> Fumarate + L-Arginine (R01086, EC 4.3.2.1). Catalysed by argininosuccinate lyase: argH (OSR43_11795).

Reaction sequence 9 (genes listed for only part of it)
1) Oxaloacetate + Acetyl-CoA => Citrate. Citrate + CoA <=> Acetyl-CoA + H2O + Oxaloacetate (R00351, EC 2.3.3.1). Catalysed by citrate synthase: OSR43_03525, OSR43_17565.
2) Citrate => Isocitrate. Citrate <=> cis-Aconitate + H2O (R01325, EC 4.2.1.3). Catalysed by aconitate hydratase A / 2-methylisocitrate dehydratase: OSR43_08875. Then: Isocitrate <=> cis-Aconitate + H2O (R01900, EC 4.2.1.3). Catalysed by aconitate hydratase A / 2-methylisocitrate dehydratase: OSR43_08875. Alternatively: Citrate <=> Isocitrate (R01324, EC 4.2.1.3). Catalysed by aconitate hydratase A / 2-methylisocitrate dehydratase: OSR43_08875.
3) Isocitrate => 2-Oxoglutarate. Reaction R01899 then R00268 or R00267 or R00709.

Reaction sequence 10 (genes listed for only part of it)
1) L-Glutamate => L-Glutamyl 5-phosphate. ATP + L-Glutamate <=> ADP + L-Glutamyl 5-phosphate (R00239, EC 2.7.2.11). Catalysed by glutamate 5-kinase: proB (OSR43_06660).
2) L-Glutamyl 5-phosphate => L-Glutamate 5-semialdehyde. Reaction R03313.
3) L-Glutamate 5-semialdehyde => (S)-1-Pyrroline-5-carboxylate. L-Glutamate 5-semialdehyde <=> (S)-1-Pyrroline-5-carboxylate + H2O (R03314). Non-enzymatic.
4) (S)-1-Pyrroline-5-carboxylate => L-Proline. L-Proline + NADP+ <=> (S)-1-Pyrroline-5-carboxylate + NADPH + H+ (R01251, EC 1.5.1.2). Catalysed by pyrroline-5-carboxylate reductase: proC (OSR43_02825).

Reaction sequence 11 (genes listed for only part of it)
1) Phosphoenolpyruvate + D-Erythrose 4-phosphate => 2-Dehydro-3-deoxy-D-arabino-heptonate 7-phosphate. Phosphoenolpyruvate + D-Erythrose 4-phosphate + H2O <=> 2-Dehydro-3-deoxy-D-arabino-heptonate 7-phosphate + Orthophosphate (R01826, EC 2.5.1.54). Catalysed by 3-deoxy-7-phosphoheptulonate synthase: aroF (OSR43_08010).
2) 2-Dehydro-3-deoxy-D-arabino-heptonate 7-phosphate => 3-Dehydroquinate. 2-Dehydro-3-deoxy-D-arabino-heptonate 7-phosphate <=> 3-Dehydroquinate + Orthophosphate (R03083, EC 4.2.3.4). Catalysed by 3-dehydroquinate synthase: aroB (OSR43_12290).
3) 3-Dehydroquinate => 3-Dehydroshikimate. 3-Dehydroquinate <=> 3-Dehydroshikimate + H2O (R03084, EC 4.2.1.10). Catalysed by 3-dehydroquinate dehydratase II: OSR43_12285.
4) 3-Dehydroshikimate => Shikimate. Reaction R02413.
5) Shikimate => Shikimate 3-phosphate. Reaction R02412.
6) Shikimate 3-phosphate => 5-O-(1-Carboxyvinyl)-3-phosphoshikimate. Phosphoenolpyruvate + Shikimate 3-phosphate <=> Orthophosphate + 5-O-(1-Carboxyvinyl)-3-phosphoshikimate (R03460, EC 2.5.1.19). Catalysed by 3-phosphoshikimate 1-carboxyvinyltransferase: aroA (OSR43_15220).
7) 5-O-(1-Carboxyvinyl)-3-phosphoshikimate => Chorismate. 5-O-(1-Carboxyvinyl)-3-phosphoshikimate <=> Chorismate + Orthophosphate (R01714, EC 4.2.3.5). Catalysed by chorismate synthase: aroC (OSR43_12300).

Reaction sequence 12 (genes listed for only part of it)
1) Pyruvate => (R)-2-Methylmalate. Reaction R07399.
2) (R)-2-Methylmalate => 2-Methylmaleate. (R)-2-Methylmalate <=> 2-Methylmaleate + H2O (R03896, EC 4.2.1.35). Catalysed by 3-isopropylmalate/(R)-2-methylmalate dehydratase large subunit: leuC (OSR43_07110); 3-isopropylmalate/(R)-2-methylmalate dehydratase small subunit: leuD (OSR43_07115).
3) 2-Methylmaleate => D-erythro-3-Methylmalate. 2-Methylmaleate + H2O <=> D-erythro-3-Methylmalate (R03898, EC 4.2.1.35). Catalysed by 3-isopropylmalate/(R)-2-methylmalate dehydratase large subunit: leuC; 3-isopropylmalate/(R)-2-methylmalate dehydratase small subunit: leuD.
4) D-erythro-3-Methylmalate => 2-Oxobutanoate. 2-Oxobutanoate + CO2 + NADH + H+ <=> D-erythro-3-Methylmalate + NAD+ (R00994, EC 1.1.1.85). Catalysed by 3-isopropylmalate dehydrogenase: OSR43_06900.

Further reactions
  L-Homocysteine => L-Methionine. 5-Methyltetrahydrofolate + L-Homocysteine <=> Tetrahydrofolate + L-Methionine (R00946, EC 2.1.1.13). Catalysed by 5-methyltetrahydrofolate--homocysteine methyltransferase: metH (OSR43_10380).
  N-Acetyl-L-glutamate => N-Acetyl-L-glutamate 5-phosphate. ATP + N-Acetyl-L-glutamate <=> ADP + N-Acetyl-L-glutamate 5-phosphate (R02649, EC 2.7.2.8). Catalysed by acetylglutamate kinase: argB (OSR43_11825).
  N-Acetyl-L-glutamate 5-phosphate => N-Acetyl-L-glutamate 5-semialdehyde. N-Acetyl-L-glutamate 5-semialdehyde + Orthophosphate + NADP+ <=> N-Acetyl-L-glutamate 5-phosphate + NADPH + H+ (R03443, EC 1.2.1.38). Catalysed by N-acetyl-gamma-glutamyl-phosphate reductase: argC (OSR43_11835).
  L-Threonine => 2-Oxobutanoate. L-Threonine <=> 2-Oxobutanoate + Ammonia (R00996, EC 4.3.1.19). Catalysed by threonine dehydratase: ilvA (OSR43_02415), ilvA (OSR43_04785).
  L-Methionine => S-Adenosyl-L-methionine. Orthophosphate + Diphosphate + S-Adenosyl-L-methionine <=> ATP + L-Methionine + H2O (R00177, EC 2.5.1.6). Catalysed by S-adenosylmethionine synthetase: metK (OSR43_12160).
  1-(2-Carboxyphenylamino)-1-deoxy-D-ribulose 5-phosphate => Indoleglycerol phosphate. 1-(2-Carboxyphenylamino)-1-deoxy-D-ribulose 5-phosphate <=> Indoleglycerol phosphate + CO2 + H2O (R03508, EC 4.1.1.48). Catalysed by indole-3-glycerol phosphate synthase: trpC (OSR43_08350).
  Indoleglycerol phosphate => L-Tryptophan. L-Serine + Indoleglycerol phosphate <=> L-Tryptophan + D-Glyceraldehyde 3-phosphate + H2O (R02722, EC 4.2.1.20). Catalysed by tryptophan synthase alpha chain: trpA (OSR43_08360); tryptophan synthase beta chain: trpB (OSR43_08355).
  D-Fructose 1,6-bisphosphate <=> D-Glyceraldehyde 3-phosphate. D-Fructose 1,6-bisphosphate <=> Glycerone phosphate + D-Glyceraldehyde 3-phosphate (R01068, EC 4.1.2.13). Catalysed by fructose-bisphosphate aldolase, class II: fbaA (OSR43_19410).
  Chorismate <=> Prephenate (R01715, EC 5.4.99.5). Catalysed by chorismate mutase: aroH (OSR43_11655).
  Phenylpyruvate => L-Phenylalanine. L-Phenylalanine + 2-Oxoglutarate <=> Phenylpyruvate + L-Glutamate (R00694, EC 2.6.1.1, 2.6.1.9). Catalysed by aspartate aminotransferase: OSR43_03300; histidinol-phosphate aminotransferase: OSR43_08265.
  3-(4-Hydroxyphenyl)pyruvate => L-Tyrosine. L-Tyrosine + 2-Oxoglutarate <=> 3-(4-Hydroxyphenyl)pyruvate + L-Glutamate (R00734, EC 2.6.1.1, 2.6.1.9). Catalysed by aspartate aminotransferase: OSR43_03300; histidinol-phosphate aminotransferase: OSR43_08265.
  L-Serine + L-Homocysteine => L-Cystathionine. L-Serine + L-Homocysteine <=> L-Cystathionine + H2O (R01290, EC 4.2.1.22). Catalysed by cystathionine beta-synthase: OSR43_04685.
  Pyruvate => Oxaloacetate. ATP + Pyruvate + HCO3- <=> ADP + Orthophosphate + Oxaloacetate (R00344, EC 6.4.1.1). Catalysed by pyruvate carboxylase: OSR43_16725.
  3-Methyl-2-oxobutanoic acid => alpha-Isopropylmalate. alpha-Isopropylmalate + CoA <=> Acetyl-CoA + 3-Methyl-2-oxobutanoic acid + H2O (R01213, EC 2.3.3.13). Catalysed by 2-isopropylmalate synthase: cimA (OSR43_06940), leuA (OSR43_14370).
  alpha-Isopropylmalate => (2R,3S)-3-Isopropylmalate. (2R,3S)-3-Isopropylmalate <=> alpha-Isopropylmalate (R10170, EC 4.2.1.33). Catalysed by 3-isopropylmalate/(R)-2-methylmalate dehydratase large subunit: leuC; 3-isopropylmalate/(R)-2-methylmalate dehydratase small subunit: leuD.
  (2R,3S)-3-Isopropylmalate => 4-Methyl-2-oxopentanoate. (2R,3S)-3-Isopropylmalate + NAD+ <=> 4-Methyl-2-oxopentanoate + CO2 + NADH + H+ (R10052, EC 1.1.1.85). Catalysed by 3-isopropylmalate dehydrogenase: OSR43_06900.
  L-Aspartate <=> Oxaloacetate. L-Aspartate + 2-Oxoglutarate <=> Oxaloacetate + L-Glutamate (R00355, EC 2.6.1.1). Catalysed by aspartate aminotransferase: OSR43_03300.
  L-Glutamate => L-Glutamine. ATP + L-Glutamate + Ammonia <=> ADP + Orthophosphate + L-Glutamine (R00253, EC 6.3.1.2). Catalysed by glutamine synthetase: OSR43_10130, glnA (OSR43_13090), OSR43_13565.
  L-Glutamine => L-Glutamate. 2 L-Glutamate + NADP+ <=> L-Glutamine + 2-Oxoglutarate + NADPH + H+ (R00114, EC 1.4.1.13). Catalysed by glutamate synthase (NADPH) large chain: gltB (OSR43_08375); glutamate synthase (NADPH) small chain: OSR43_08380.
  L-Threonine <=> Glycine. L-Threonine <=> Glycine + Acetaldehyde (R00751, EC 4.1.2.48). Catalysed by threonine aldolase: OSR43_08000.
  Glycine <=> L-Serine. 5,10-Methylenetetrahydrofolate + Glycine + H2O <=> Tetrahydrofolate + L-Serine (R00945, EC 2.1.2.1). Catalysed by glycine hydroxymethyltransferase: OSR43_12605.
  L-Serine => Pyruvate. L-Serine <=> Pyruvate + Ammonia (R00220, EC 4.3.1.19). Catalysed by threonine dehydratase: ilvA.
  2-Oxoglutarate <=> L-Glutamate. L-Alanine + 2-Oxoglutarate <=> Pyruvate + L-Glutamate (R00258, EC 2.6.1.2). Catalysed by alanine-synthesizing transaminase: OSR43_21275.
  (S)-1-Pyrroline-5-carboxylate => L-Proline. L-Proline + NAD+ <=> (S)-1-Pyrroline-5-carboxylate + NADH + H+ (R01248, EC 1.5.1.2). Catalysed by pyrroline-5-carboxylate reductase: proC.
  L-Histidinol => L-Histidine. L-Histidinol + 2 NAD+ + H2O <=> L-Histidine + 2 NADH + 2 H+ (R01158, EC 1.1.1.23). Catalysed by histidinol dehydrogenase: hisD.
  L-Leucine <=> 4-Methyl-2-oxopentanoate. L-Leucine + 2-Oxoglutarate <=> 4-Methyl-2-oxopentanoate + L-Glutamate (R01090, EC 2.6.1.42). Catalysed by branched-chain amino acid aminotransferase: OSR43_06905, OSR43_12505.

This pathway is Biosynthesis of amino acids - Nocardioides sp. Arc9.136.
KEGG pathway nocr01230
Class: Pathway map

Modules complete in this genome
  Valine/isoleucine biosynthesis, pyruvate => valine / 2-oxobutanoate => isoleucine (M00019)
  Serine biosynthesis, glycerate-3P => serine (M00020)
  Histidine biosynthesis, PRPP => histidine (M00026)
  Ornithine biosynthesis, glutamate => ornithine (M00028)
  Citrate cycle, first carbon oxidation, oxaloacetate => 2-oxoglutarate (M00010)
  Glycolysis, core module involving three-carbon compounds (M00002)
  Pentose phosphate pathway, non-oxidative phase, fructose-6P => ribose-5P (M00007)
  Proline biosynthesis, glutamate => proline (M00015)
  Lysine biosynthesis, succinyl-DAP pathway, aspartate => lysine (M00016)
  Threonine biosynthesis, aspartate => homoserine => threonine (M00018)
  Isoleucine biosynthesis, threonine => 2-oxobutanoate => isoleucine (M00570)
  Leucine biosynthesis, 2-oxoisovalerate => 2-oxoisocaproate (M00432)
  Arginine biosynthesis, ornithine => arginine (M00844)
